One subsystem of EMBL GEMs Lactobacillus frumenti DSM 13145, a genome-scale metabolic model of Lactobacillus frumenti DSM 13145: 6 reactions and 3 genes.
The model file names no subsystems; reactions are grouped by the subsystem or pathway that their identifiers have in BiGG, VMH, KEGG or MetaCyc, so a group may be only a fragment of its pathway.

- NAD+ + R R 2 3 Butanediol <-> H+ + NADH + R Acetoin in the cytosol. R R  butanediol dehydrogenase (EC 1.1.1.4), encoded by WP_083482694.1.
- NAD+ + R Acetoin -> H+ + NADH + Diacetyl in the cytosol. Acetoin dehydrogenase (EC 1.1.1.303), encoded by WP_057748949.1.
- NADP+ + R Acetoin -> H+ + NADPH + Diacetyl in the cytosol. Acetoin dehydrogenase, encoded by WP_057748949.1.
- ATP + Butyrate (n-C4:0) -> ADP + Butanoyl phosphate in the cytosol. Butyrate kinase (EC 2.7.2.7), no gene assigned.
- Butanoyl-CoA + Phosphate <-> CoA + Butanoyl phosphate in the cytosol. Phosphate butyryltransferase (EC 2.3.1.19), encoded by WP_057748621.1.
- CO2 + H2O <-> H+ + Bicarbonate in the cytosol. HCO3 equilibration reaction (EC 4.2.1.1), spontaneous (no gene).

Genes: WP_057748949.1, WP_083482694.1, WP_057748621.1

Subsystem: Butanoate metabolism